Pantothenate and CoA biosynthesis in Acinetobacter baumannii strain 470.2669
Subsystem of iCN718 strain model 470.2669, a genome-scale metabolic model of Acinetobacter baumannii strain 470.2669. It holds 11 reactions and 10 genes.

1. Acetolactate synthase, EC 2.2.1.6
   H+ + 2 Pyruvate → (S)-2-Acetolactate + CO2  (cytosol)
   Genes: ABAYE2836 or (ABAYE3239 and ABAYE3240)

2. 3-methyl-2-oxobutanoate hydroxymethyltransferase, EC 2.1.2.11
   3-Methyl-2-oxobutanoate + H2O + 5,10-Methylenetetrahydrofolate → 2-Dehydropantoate + 5,6,7,8-Tetrahydrofolate  (cytosol)
   Genes: ABAYE3175

3. 2-dehydropantoate 2-reductase, EC 1.1.1.169
   2-Dehydropantoate + H+ + NADPH → NADP+ + (R)-Pantoate  (cytosol)
   Genes: ABAYE3238

4. Pantoate---beta-alanine ligase, EC 6.3.2.1
   Beta-Alanine + ATP C10H12N5O13P3 + (R)-Pantoate → AMP C10H12N5O7P + 2 H+ + (R)-Pantothenate + Diphosphate  (cytosol)
   Genes: ABAYE3174

5. Pantothenate kinase, EC 2.7.1.33
   ATP C10H12N5O13P3 + (R)-Pantothenate → D-4'-Phosphopantothenate + ADP C10H12N5O10P2 + H+  (cytosol)
   Genes: ABAYE3016

6. Phosphopantothenate-cysteine ligase, EC 6.3.2.5
   D-4'-Phosphopantothenate + CTP C9H12N3O14P3 + L-Cysteine → N-((R)-4-Phosphopantothenoyl)-L-cysteine + CMP C9H12N3O8P + H+ + Diphosphate  (cytosol)
   Genes: ABAYE0524

7. Phosphopantothenoylcysteine decarboxylase, EC 4.1.1.36
   N-((R)-4-Phosphopantothenoyl)-L-cysteine + H+ → CO2 + Pantetheine 4'-phosphate  (cytosol)
   Genes: ABAYE0524

8. Pantetheine-phosphate adenylyltransferase, EC 2.7.7.3
   ATP C10H12N5O13P3 + H+ + Pantetheine 4'-phosphate → Dephospho-CoA + Diphosphate  (cytosol)
   Genes: ABAYE2969

9. Dephospho-CoA kinase, EC 2.7.1.24
   ATP C10H12N5O13P3 + Dephospho-CoA → ADP C10H12N5O10P2 + CoA + H+  (cytosol)
   Genes: ABAYE3447

10. ATP:pantothenoyl-L-cysteine 4'-phosphotransferase, EC 2.7.1.33
   ATP C10H12N5O13P3 + N-Pantothenoylcysteine → N-((R)-4-Phosphopantothenoyl)-L-cysteine + ADP C10H12N5O10P2 + H+  (cytosol)
   Genes: ABAYE3016

11. ATP:pantetheine 4'-phosphotransferase, EC 2.7.1.33, 2.7.1.34
   ATP C10H12N5O13P3 + Pantetheine → ADP C10H12N5O10P2 + H+ + Pantetheine 4'-phosphate  (cytosol)
   Genes: ABAYE3016